Reactions with no subsystem in Shewanella sp. (strain MR-7) (part 3 of 6)
Subsystem of Path2Models BMID000000141983, a genome-scale metabolic model of Shewanella sp. (strain MR-7). It holds 854 reactions and 577 genes.

286. MNXR23702_i, EC 2.1.1.163
   H(+) + menaquinol-9 + S-adenosyl-L-homocysteine <=> S-adenosyl-L-methionine + demethylmenaquinol-9  (intracellular)
   Genes: MetaCyc_GHW6_433_MONOMER

287. MNXR23774_i, EC 2.1.1.163
   H(+) + menaquinol-11 + S-adenosyl-L-homocysteine <=> S-adenosyl-L-methionine + demethylmenaquinol-11  (intracellular)
   Genes: MetaCyc_GHW6_433_MONOMER

288. MNXR52141_i, EC 2.1.1.-, 2.1.1.163
   S-adenosyl-L-homocysteine + a menaquinone <=> a demethylmenaquinone + S-adenosyl-L-methionine  (intracellular)
   Genes: MetaCyc_GHW6_433_MONOMER

289. MNXR57387_i, EC 2.1.1.172
   H(+) + N2-methylguanine1207 in 16S rRNA + S-adenosyl-L-homocysteine <=> guanine1207 in 16S rRNA + S-adenosyl-L-methionine  (intracellular)
   Genes: MetaCyc_GHW6_3463_MONOMER

290. MNXR62488_i, EC 2.1.1.163
   H(+) + menaquinol-7 + S-adenosyl-L-homocysteine <=> S-adenosyl-L-methionine + demethylmenaquinol-7  (intracellular)
   Genes: MetaCyc_GHW6_433_MONOMER

291. MNXR63708_i, EC 2.5.1.74
   H(+) + all-trans-Heptaprenyl diphosphate + 1,4-dihydroxy-2-naphthoate <=> diphosphate(3-) + CO(2) + demethylmenaquinol-7  (intracellular)

292. 2-oxo-acid carboxy-lyase (aldehyde-forming), EC 4.1.1.1
   H(+) + a 2-oxocarboxylate <=> CO(2) + aldehyde  (intracellular)
   Genes: MetaCyc_GHW6_552_MONOMER
   KEGG R00636

293. MNXR37387_i, EC 1.1.2.8
   a primary alcohol + 2 an oxidized cytochrome c550 <=> aldehyde + 2 a reduced cytochrome c550  (intracellular)
   Genes: MetaCyc_GHW6_569_MONOMER or MetaCyc_GHW6_1654_MONOMER or MetaCyc_GHW6_1842_MONOMER or MetaCyc_GHW6_2292_MONOMER or MetaCyc_GHW6_2332_MONOMER or MetaCyc_GHW6_3850_MONOMER

294. alcohol:azurin oxidoreductase, EC 1.1.9.1
   a primary alcohol + an oxidized azurin <=> aldehyde + a reduced azurin  (intracellular)
   Genes: MetaCyc_GHW6_569_MONOMER or MetaCyc_GHW6_1654_MONOMER or MetaCyc_GHW6_1842_MONOMER or MetaCyc_GHW6_2292_MONOMER or MetaCyc_GHW6_2332_MONOMER or MetaCyc_GHW6_3850_MONOMER
   KEGG R09480

295. MNXR37386_i, EC 1.1.2.7
   2 an oxidized cytochrome cL + a primary alcohol <=> 2 a reduced cytochrome cL + aldehyde  (intracellular)
   Genes: MetaCyc_GHW6_569_MONOMER or MetaCyc_GHW6_1654_MONOMER or MetaCyc_GHW6_1842_MONOMER or MetaCyc_GHW6_2292_MONOMER or MetaCyc_GHW6_2332_MONOMER or MetaCyc_GHW6_3850_MONOMER

296. primary_alcohol:NADP+ oxidoreductase, EC 1.1.1.2, 1.1.1.71
   H(+) + aldehyde + NADPH <=> NADP(+) + a primary alcohol  (intracellular)
   Genes: MetaCyc_GHW6_569_MONOMER or MetaCyc_GHW6_1654_MONOMER or MetaCyc_GHW6_1842_MONOMER or MetaCyc_GHW6_2292_MONOMER or MetaCyc_GHW6_2332_MONOMER or MetaCyc_GHW6_3850_MONOMER
   KEGG R00625, R07328

297. phosphate-monoester phosphohydrolase, EC 3.1.3.1, 3.1.3.2
   a primary alcohol + phosphate <=> phosphate monoester (0) + H2O  (intracellular)
   Genes: MetaCyc_GHW6_611_MONOMER or MetaCyc_GHW6_612_MONOMER or MetaCyc_GHW6_3462_MONOMER
   KEGG R00626

298. Glycerophosphodiester glycerophosphohydrolase, EC 3.1.4.46
   H2O + glycerol 1-phosphodiester <=> H(+) + sn-glycerol 3-phosphate(2-) + a primary alcohol  (intracellular)
   Genes: MetaCyc_GHW6_3576_MONOMER
   KEGG R00857

299. RXN-13805
   hexadecanedioyl-CoA: C37H60N7O19P3S + sn-glycerol 3-phosphate(2-) <=> CoA + 1-C16:0-DCA-2-LPA: C19H35O9P  (intracellular)
   Genes: MetaCyc_GHW6_2581_MONOMER or MetaCyc_GHW6_4001_MONOMER

300. MNXR63856_i
   sn-glycerol 1-phosphate(2-) + a diacylglycerol prolipoprotein <=> a prolipoprotein + sn-glycerol 3-phosphate(2-)  (intracellular)
   Genes: MetaCyc_GHW6_3062_MONOMER

301. MNXR61799_i, EC 3.4.23.36
   a prolipoprotein + H2O <=> a cleaved lipoprotein signal peptide + lipoprotein  (intracellular)
   Genes: MetaCyc_GHW6_3157_MONOMER

302. MNXR63900_i, EC 1.1.5.3
   L-glutamine residue + sn-glycerol 3-phosphate(2-) <=> an ubiquinol + glycerone phosphate  (intracellular)

303. MNXR64189_i, EC 1.3.5.1
   succinate(2-) + L-glutamine residue <=> an ubiquinol + fumarate(2-)  (intracellular)
   Genes: MetaCyc_GHW6_1790_MONOMER or MetaCyc_GHW6_1791_MONOMER or MetaCyc_GHW6_1792_MONOMER or MetaCyc_GHW6_1793_MONOMER or MetaCyc_GHW6_3752_MONOMER or MetaCyc_GHW6_3753_MONOMER

304. MNXR63906_i, EC 1.10.3.-
   4 H(+) + 2 H2O + 2 L-glutamine residue <=> 4 H(+) + 2 an ubiquinol + dioxygen  (intracellular)
   Genes: MetaCyc_GHW6_993_MONOMER or MetaCyc_GHW6_994_MONOMER or MetaCyc_GHW6_1363_MONOMER or MetaCyc_GHW6_1364_MONOMER

305. MNXR62587_i, EC 1.10.3.10, 1.10.3.11
   5 H(+) + 2 H2O + 2 L-glutamine residue <=> 5 H(+) + 2 an ubiquinol + dioxygen  (intracellular)
   Genes: MetaCyc_GHW6_993_MONOMER or MetaCyc_GHW6_994_MONOMER or MetaCyc_GHW6_1363_MONOMER or MetaCyc_GHW6_1364_MONOMER

306. superoxide:superoxide oxidoreductase, EC 1.15.1.1
   2 H(+) + 2 superoxide <=> hydrogen peroxide + dioxygen  (intracellular)
   Genes: MetaCyc_GHW6_1731_MONOMER
   KEGG R00275

307. RXN-13907
   L-phenylalanine + 10-formyltetrahydrofolate(2-) + dioxygen <=> L-tyrosine zwitterion + 10-formyltetrahydrofolate-4a-carbinolamine: C20H21N7O8  (intracellular)
   Genes: MetaCyc_GHW6_2790_MONOMER

308. L-phenylalanine,tetrahydrobiopterin:oxygen oxidoreductase(4-hydroxylating), EC 1.14.16.1
   5,6,7,8-tetrahydrobiopterin + dioxygen + L-phenylalanine <=> 4a-hydroxytetrahydrobiopterin + L-tyrosine zwitterion  (intracellular)
   Genes: MetaCyc_GHW6_2790_MONOMER
   KEGG R07211

309. RXN-13908
   10-formyltetrahydrofolate-4a-carbinolamine: C20H21N7O8 <=> q-10-formyldihydrofolate: C20H19N7O7 + H2O  (intracellular)
   Genes: MetaCyc_GHW6_2789_MONOMER

310. RXN-13909
   q-10-formyldihydrofolate: C20H19N7O7 + NADH(2-) + H(+) <=> 10-formyltetrahydrofolate(2-) + NAD(+)  (intracellular)
   Genes: MetaCyc_GHW6_940_MONOMER

311. MNXR62026_i, EC 2.1.2.9
   (6S)-5,6,7,8-tetrahydrofolate + N-formylmethionyl-tRNA(fMet) <=> 10-formyltetrahydrofolate(2-) + L-methionyl-tRNA(fMet)  (intracellular)
   Genes: MetaCyc_GHW6_26_MONOMER

312. 4-(phosphonooxy)threonine:NAD oxidoreductase, EC 1.1.1.262
   NADH(2-) + 3-ammonio-2-oxopropyl phosphate(1-) + CO(2) <=> 4-(phosphonooxy)-L-threonine + NAD(+)  (intracellular)
   Genes: MetaCyc_GHW6_3239_MONOMER
   KEGG R05837

313. acetyl-CoA:acetoin O-acetyltransferase, EC 2.3.1.190
   H(+) + NADH(2-) + acetyl-CoA(4-) + acetaldehyde <=> CoA + acetoin + NAD(+)  (intracellular)
   KEGG R09524

314. MNXR26379_i, EC 1.17.1.4
   2 H(+) + NADH(2-) + urate <=> 9H-xanthine + H2O + NAD(+)  (intracellular)
   Genes: MetaCyc_GHW6_1571_MONOMER

315. L-Histidinol:NAD+ oxidoreductase, EC 1.1.1.23
   3 H(+) + 2 NADH(2-) + L-histidine zwitterion <=> L-histidinol(1+) + H2O + 2 NAD(+)  (intracellular)
   Genes: MetaCyc_GHW6_2279_MONOMER
   KEGG R01158

316. MNXR61460_i, EC 1.2.1.27
   H(+) + NADH(2-) + bicarbonate + propanoyl-CoA <=> CoA + H2O + 2-methyl-3-oxopropanoate + NAD(+)  (intracellular)
   Genes: MetaCyc_GHW6_2779_MONOMER or MetaCyc_GHW6_3129_MONOMER

317. MNXR23954_i, EC 1.3.1.9
   H(+) + NADH(2-) + a trans hexadecenoyl-[acp] <=> a palmitoyl-[acp] + NAD(+)  (intracellular)

318. MNXR37887_i, EC 3.1.2.14
   H2O + a palmitoyl-[acp] <=> H(+) + palmitate + holo-[acyl-carrier protein]  (intracellular)

319. MNXR37880_i, EC 2.3.1.41
   CO(2) + a 3-oxo-hexanoyl-[acp] + holo-[acyl-carrier protein] <=> a butyryl-[acp] + a malonyl-[acp]  (intracellular)
   Genes: MetaCyc_GHW6_1556_MONOMER or MetaCyc_GHW6_1638_MONOMER or MetaCyc_GHW6_1656_MONOMER or MetaCyc_GHW6_2576_MONOMER or MetaCyc_GHW6_2580_MONOMER or MetaCyc_GHW6_2731_MONOMER or MetaCyc_GHW6_3824_MONOMER or MetaCyc_GHW6_3827_MONOMER

320. MNXR23862_i, EC 1.3.1.39
   H(+) + NADPH + a crotonyl-[acp] <=> NADP(+) + a butyryl-[acp]  (intracellular)
   Genes: MetaCyc_GHW6_2461_MONOMER

321. MNXR63792_i, EC 2.3.1.41
   H(+) + a butyryl-[acp] + malonyl-CoA <=> CoA + CO(2) + a 3-oxo-hexanoyl-[acp]  (intracellular)
   Genes: MetaCyc_GHW6_2850_MONOMER or MetaCyc_GHW6_1556_MONOMER or MetaCyc_GHW6_1638_MONOMER or MetaCyc_GHW6_1656_MONOMER or MetaCyc_GHW6_2461_MONOMER or MetaCyc_GHW6_2576_MONOMER or MetaCyc_GHW6_2580_MONOMER or MetaCyc_GHW6_2731_MONOMER or MetaCyc_GHW6_3824_MONOMER or MetaCyc_GHW6_3827_MONOMER

322. MNXR23864_i, EC 1.1.1.100
   H(+) + NADPH + a 3-oxo-hexanoyl-[acp] <=> an (R)-3-hydroxyhexanoyl-[acp] + NADP(+)  (intracellular)
   Genes: MetaCyc_GHW6_2461_MONOMER or MetaCyc_GHW6_2578_MONOMER or MetaCyc_GHW6_2774_MONOMER or MetaCyc_GHW6_3826_MONOMER

323. MNXR23865_i, EC 4.2.1.59
   H2O + a trans hex-2-enoyl-[acp] <=> an (R)-3-hydroxyhexanoyl-[acp]  (intracellular)

324. MNXR20331_i, EC 1.3.1.10
   H(+) + a trans-2-enoyl-[acyl-carrier protein] + NADPH <=> NADP(+) + a 2,3,4-saturated fatty acyl-[acp]  (intracellular)
   Genes: MetaCyc_GHW6_2461_MONOMER

325. MNXR36837_i, EC 2.3.1.41
   CO(2) + a 3-oxoacyl-[acp] + holo-[acyl-carrier protein] <=> a 2,3,4-saturated fatty acyl-[acp] + a malonyl-[acp]  (intracellular)
   Genes: MetaCyc_GHW6_1556_MONOMER or MetaCyc_GHW6_1638_MONOMER or MetaCyc_GHW6_1656_MONOMER or MetaCyc_GHW6_2461_MONOMER or MetaCyc_GHW6_2576_MONOMER or MetaCyc_GHW6_2580_MONOMER or MetaCyc_GHW6_2731_MONOMER or MetaCyc_GHW6_3824_MONOMER or MetaCyc_GHW6_3827_MONOMER

326. MNXR20330_i, EC 1.3.1.9
   H(+) + NADH(2-) + a trans-2-enoyl-[acyl-carrier protein] <=> a 2,3,4-saturated fatty acyl-[acp] + NAD(+)  (intracellular)

327. MNXR23952_i, EC 1.3.1.9
   H(+) + NADH(2-) + a trans dodec-2-enoyl-[acp] <=> a dodecanoyl-[acp] + NAD(+)  (intracellular)

328. MNXR23876_i, EC 1.3.1.39
   H(+) + NADPH + a trans dodec-2-enoyl-[acp] <=> NADP(+) + a dodecanoyl-[acp]  (intracellular)

329. MNXR23866_i, EC 1.3.1.39
   H(+) + NADPH + a trans hex-2-enoyl-[acp] <=> NADP(+) + a hexanoyl-[acp]  (intracellular)

330. MNXR63793_i, EC 2.3.1.41
   H(+) + a hexanoyl-[acp] + malonyl-CoA <=> CoA + CO(2) + a 3-oxo-octanoyl-[acp]  (intracellular)
   Genes: MetaCyc_GHW6_2850_MONOMER or MetaCyc_GHW6_1556_MONOMER or MetaCyc_GHW6_1638_MONOMER or MetaCyc_GHW6_1656_MONOMER or MetaCyc_GHW6_2461_MONOMER or MetaCyc_GHW6_2576_MONOMER or MetaCyc_GHW6_2580_MONOMER or MetaCyc_GHW6_2731_MONOMER or MetaCyc_GHW6_3824_MONOMER or MetaCyc_GHW6_3827_MONOMER

331. MNXR23868_i, EC 1.1.1.100
   H(+) + NADPH + a 3-oxo-octanoyl-[acp] <=> a (R)-3-hydroxyoctanoyl-[acp] + NADP(+)  (intracellular)

332. MNXR20007_i, EC 4.2.1.59
   H2O + a trans oct-2-enoyl-[acp] <=> a (R)-3-hydroxyoctanoyl-[acp]  (intracellular)

333. reduced-riboflavin:NADP+ oxidoreductase, EC 1.5.1.30, 1.5.1.41
   2 H(+) + riboflavin + NADPH <=> H(+) + reduced riboflavin + NADP(+)  (intracellular)
   Genes: MetaCyc_GHW6_3205_MONOMER or MetaCyc_GHW6_3658_MONOMER
   KEGG R05707

334. MNXR24381_i, EC 1.3.1.-
   a (1'-hydroxy-3',5'-dioxo-2'-(3''-oxobutanoyl)cyclohexyl)-3,5-dioxohexanethioate-[PKS-acp] + NADPH <=> a (1',5'-dihydroxy-3'-oxo-2'-(3''-oxobutanoyl)cyclohexyl)-3,5-dioxohexanethioate-[PKS-acp] + NADP(+)  (intracellular)
   Genes: MetaCyc_GHW6_3399_MONOMER or MetaCyc_GHW6_3602_MONOMER

335. MNXR32099_i, EC 1.3.1.54
   H(+) + NADPH + precorrin-6A <=> NADP(+) + precorrin-6B  (intracellular)

336. MNXR62989_i, EC 1.1.1.100
   H(+) + NADPH + 3-oxo-docosapentaenoyl-CoA <=> NADP(+) + 3-hydroxy-docosapentaenoyl-CoA  (intracellular)
   Genes: MetaCyc_GHW6_2578_MONOMER or MetaCyc_GHW6_2774_MONOMER or MetaCyc_GHW6_3826_MONOMER

337. MNXR1262_i
   H(+) + cobalt-precorrin-6A + NADPH <=> cobalt-precorrin-6B + NADP(+)  (intracellular)

338. MNXR17541_i, EC 2.1.1.-
   H(+) + S-adenosyl-L-homocysteine + cobalt-precorrin-7 <=> S-adenosyl-L-methionine + cobalt-precorrin-6B  (intracellular)

339. MNXR9219_i, EC 2.1.1.196
   2 H(+) + S-adenosyl-L-methionine + cobalt-precorrin-7 <=> CO(2) + S-adenosyl-L-homocysteine + cobalt-precorrin-8x  (intracellular)

340. MNXR37818_i
   cobalt-precorrin-8x <=> cobyrinate  (intracellular)

341. R02961, EC 2.1.1.72
   H(+) + DNA-6-Methyl-Amino-Purines + S-adenosyl-L-homocysteine <=> DNA-Adenines + S-adenosyl-L-methionine  (intracellular)
   Genes: MetaCyc_GHW6_268_MONOMER
   KEGG R02961

342. MNXR37817_i, EC 2.1.1.133
   S-adenosyl-L-homocysteine + cobalt-precorrin-5A <=> S-adenosyl-L-methionine + cobalt-precorrin-4  (intracellular)
   Genes: MetaCyc_GHW6_928_MONOMER

343. MNXR37816_i, EC 2.1.1.131
   H(+) + S-adenosyl-L-methionine + cobalt-precorrin-3 <=> S-adenosyl-L-homocysteine + cobalt-precorrin-4  (intracellular)
   Genes: MetaCyc_GHW6_928_MONOMER

344. MNXR23778_i, EC 2.1.1.163
   H(+) + menaquinol-13 + S-adenosyl-L-homocysteine <=> S-adenosyl-L-methionine + demethylmenaquinol-13  (intracellular)
   Genes: MetaCyc_GHW6_433_MONOMER

345. MNXR37815_i, EC 2.1.1.151
   H(+) + S-adenosyl-L-homocysteine + cobalt-precorrin-3 <=> S-adenosyl-L-methionine + cobalt-precorrin-2  (intracellular)

346. MNXR23775_i, EC 2.1.1.163
   H(+) + menaquinol-12 + S-adenosyl-L-homocysteine <=> S-adenosyl-L-methionine + demethylmenaquinol-12  (intracellular)
   Genes: MetaCyc_GHW6_433_MONOMER

347. MNXR23690_i, EC 2.1.1.163
   H(+) + menaquinone-7 + S-adenosyl-L-homocysteine <=> demethylmenaquinone-7 + S-adenosyl-L-methionine  (intracellular)

348. MNXR710_i, EC 2.1.1.163
   H(+) + S-adenosyl-L-homocysteine + menaquinol-8 <=> S-adenosyl-L-methionine + 2-demethylmenaquinol-8  (intracellular)
   Genes: MetaCyc_GHW6_433_MONOMER

349. MNXR23710_i, EC 2.1.1.163
   H(+) + S-adenosyl-L-homocysteine + menaquinol-6 <=> S-adenosyl-L-methionine + demethylmenaquinol-6  (intracellular)
   Genes: MetaCyc_GHW6_433_MONOMER

350. MNXR64212_i, EC 2.1.1.35
   H(+) + S-adenosyl-L-homocysteine + a tRNA containing 5-methyluridine54 <=> S-adenosyl-L-methionine + a tRNA uridine54  (intracellular)
   Genes: MetaCyc_GHW6_179_MONOMER

351. MNXR57397_i, EC 2.1.1.187
   H(+) + N1-methylguanine745 in 23S rRNA + S-adenosyl-L-homocysteine <=> guanine745 in 23S rRNA + S-adenosyl-L-methionine  (intracellular)
   Genes: MetaCyc_GHW6_3099_MONOMER

352. MNXR24845_i, EC 2.1.1.33
   S-adenosyl-L-homocysteine + N7-methylguanine46 in tRNA <=> guanine46 in tRNA + S-adenosyl-L-methionine  (intracellular)
   Genes: MetaCyc_GHW6_1305_MONOMER

353. S-Adenosyl-L-methionine:unsaturated-phospholipid methyltransferase (cyclizing), EC 2.1.1.79
   H(+) + S-adenosyl-L-homocysteine + a phospholipid cyclopropane fatty acid <=> a phospholipid olefinic fatty acid + S-adenosyl-L-methionine  (intracellular)
   Genes: MetaCyc_GHW6_1290_MONOMER
   KEGG R03411

354. MNXR57541_i, EC 2.1.1.221
   H(+) + S-adenosyl-L-homocysteine + N1-methylguanine9 in tRNA <=> guanine9 in tRNA + S-adenosyl-L-methionine  (intracellular)
   Genes: MetaCyc_GHW6_3036_MONOMER

355. MNXR57540_i, EC 2.1.1.228
   H(+) + S-adenosyl-L-homocysteine + N1-methylguanine37 in tRNA <=> guanine37 in tRNA + S-adenosyl-L-methionine  (intracellular)
   Genes: MetaCyc_GHW6_3036_MONOMER

356. MNXR36762_i, EC 2.1.1.201
   H(+) + 5-methoxy-2-methyl-3-octaprenylhydroquinone + S-adenosyl-L-homocysteine <=> S-adenosyl-L-methionine + 6-methoxy-2-octaprenylhydroquinone  (intracellular)
   Genes: MetaCyc_GHW6_433_MONOMER

357. MNXR36761_i, EC 1.14.13.-
   H2O + NADP(+) + 6-methoxy-2-octaprenylhydroquinone <=> H(+) + 2-methoxy-6-(all-trans-octaprenyl)phenol + dioxygen + NADPH  (intracellular)
   Genes: MetaCyc_GHW6_648_MONOMER

358. MNXR22215_i
   2 Fe(2+) + 2 dioxygen <=> 2 Fe(3+) + 2 superoxide  (intracellular)

359. MNXR62621_i
   H(+) + Fe(2+) + hydrogen peroxide <=> Fe(3+) + H2O + hydroxyl  (intracellular)

360. MNXR62372_i
   H(+) + 8-oxo-dGTP <=> dGTP(3-) + hydroxyl  (intracellular)

361. MNXR62371_i
   H(+) + 8-oxo-GTP <=> GTP + hydroxyl  (intracellular)

362. MNXR62620_i
   2 CO(2) + methanethiol + ethene <=> 4-methylthio-2-oxobutanoate + hydroxyl  (intracellular)

363. MNXR36702_i, EC 1.14.11.2
   CO(2) + succinate(2-) + a [procollagen] trans 4-hyroxy-L-proline <=> 2-oxoglutarate + dioxygen + procollagen L-proline  (intracellular)
   Genes: MetaCyc_GHW6_1667_MONOMER or MetaCyc_GHW6_1737_MONOMER

364. MNXR19607_i, EC 1.2.4.2
   2 H(+) + a [2-oxoglutarate dehydrogenase E2 protein] N6-lipoyl-L-lysine + 2-oxoglutarate <=> a [2-oxoglutarate dehydrogenase E2 protein] N6-S-succinyldihydrolipoyl-L-lysine + CO(2)  (intracellular)
   Genes: MetaCyc_GHW6_552_MONOMER or MetaCyc_GHW6_1794_MONOMER

365. MNXR63852_i, EC 2.3.1.61
   H(+) + a [2-oxoglutarate dehydrogenase E2 protein] N6-dihydrolipoyl-L-lysine + succinyl-CoA <=> CoA + a [2-oxoglutarate dehydrogenase E2 protein] N6-S-succinyldihydrolipoyl-L-lysine  (intracellular)
   Genes: MetaCyc_GHW6_1795_MONOMER or MetaCyc_GHW6_3730_MONOMER

366. MNXR24112_i, EC 1.2.4.1
   H(+) + pyruvate + a [pyruvate dehydrogenase E2 protein] N6-lipoyl-L-lysine <=> CO(2) + a [pyruvate dehydrogenase E2 protein] N6-S-acetyldihydrolipoyl-L-lysine  (intracellular)
   Genes: MetaCyc_GHW6_3731_MONOMER

367. MNXR62612_i
   Thiamine diphosphate + a [pyruvate dehydrogenase E2 protein] N6-S-acetyldihydrolipoyl-L-lysine <=> a [pyruvate dehydrogenase E2 protein] N6-lipoyl-L-lysine + 2-Hydroxyethyl-ThPP  (intracellular)
   Genes: MetaCyc_GHW6_3731_MONOMER

368. MNXR24110_i, EC 1.8.1.4
   H(+) + NADH(2-) + a [pyruvate dehydrogenase E2 protein] N6-lipoyl-L-lysine <=> a [pyruvate dehydrogenase E2 protein] N6-dihydrolipoyl-L-lysine + NAD(+)  (intracellular)
   Genes: MetaCyc_GHW6_3731_MONOMER or MetaCyc_GHW6_3729_MONOMER

369. MNXR24111_i, EC 2.3.1.12
   CoA + a [pyruvate dehydrogenase E2 protein] N6-S-acetyldihydrolipoyl-L-lysine <=> a [pyruvate dehydrogenase E2 protein] N6-dihydrolipoyl-L-lysine + acetyl-CoA(4-)  (intracellular)
   Genes: MetaCyc_GHW6_2043_MONOMER or MetaCyc_GHW6_3731_MONOMER

370. MNXR62625_i, EC 2.3.1.9
   CoA + β-ketovaleryl-CoA <=> acetyl-CoA(4-) + propanoyl-CoA  (intracellular)
   Genes: MetaCyc_GHW6_2780_MONOMER

371. MNXR62080_i, EC 6.4.1.3
   H(+) + ADP + phosphate + (S)-methylmalonyl-CoA <=> ATP + bicarbonate + propanoyl-CoA  (intracellular)
   Genes: MetaCyc_GHW6_2500_MONOMER

372. MNXR62030_i, EC 6.4.1.4
   H(+) + ADP + phosphate + 3-methylglutaconyl-CoA <=> ATP + bicarbonate + 3-methylcrotonyl-CoA  (intracellular)
   Genes: MetaCyc_GHW6_2502_MONOMER

373. MNXR6776_i, EC 4.1.1.31
   oxaloacetate + phosphate <=> bicarbonate + phosphoenolpyruvate  (intracellular)
   Genes: MetaCyc_GHW6_253_MONOMER

374. MNXR20175_i, EC 6.3.4.14
   H(+) + a carboxylated-biotinylated [BCCP dimer] + ADP + phosphate <=> ATP + bicarbonate + a biotinylated [BCCP dimer]  (intracellular)

375. MNXR62331_i, EC 1.2.1.27
   H(+) + NADH(2-) + bicarbonate + propanoyl-CoA <=> CoA + H2O + NAD(+) + (S)-methylmalonate semialdehyde  (intracellular)

376. RXN-14056
   (R)-methylmalonate-semialdehyde <=> (S)-methylmalonate semialdehyde  (intracellular)

377. MNXR23951_i, EC 1.3.1.9
   H(+) + NADH(2-) + a trans-Δ2-decenoyl-[acp] <=> a decanoyl-[acp] + NAD(+)  (intracellular)

378. MNXR23950_i, EC 1.3.1.9
   H(+) + NADH(2-) + a trans oct-2-enoyl-[acp] <=> an octanoyl-[acp] + NAD(+)  (intracellular)

379. MNXR23949_i, EC 1.3.1.9
   H(+) + NADH(2-) + a trans hex-2-enoyl-[acp] <=> a hexanoyl-[acp] + NAD(+)  (intracellular)

380. MNXR23948_i, EC 1.3.1.9
   H(+) + NADH(2-) + a crotonyl-[acp] <=> a butyryl-[acp] + NAD(+)  (intracellular)

381. MNXR23934_i, EC 1.3.1.9
   H(+) + NADH(2-) + a trans-octadec-2-enoyl-[acp] <=> a stearoyl-[acp] + NAD(+)  (intracellular)

382. MNXR63775_i, EC 3.1.2.14
   H2O + a stearoyl-[acp] <=> H(+) + stearate + holo-[acyl-carrier protein]  (intracellular)

383. MNXR37316_i, EC 2.3.1.41
   a 3-oxo-cis-Δ9-hexadecenoyl-[acp] + CO(2) + holo-[acyl-carrier protein] <=> a cis-Δ7-tetradecenoyl-[acp] + a malonyl-[acp]  (intracellular)
   Genes: MetaCyc_GHW6_1556_MONOMER or MetaCyc_GHW6_1638_MONOMER or MetaCyc_GHW6_1656_MONOMER or MetaCyc_GHW6_2576_MONOMER or MetaCyc_GHW6_2580_MONOMER or MetaCyc_GHW6_2731_MONOMER or MetaCyc_GHW6_3824_MONOMER or MetaCyc_GHW6_3827_MONOMER

384. MNXR20967_i, EC 1.3.1.10
   H(+) + a trans-Δ3-cis-Δ7-tetradecenoyl-[acp] + NADPH <=> a cis-Δ7-tetradecenoyl-[acp] + NADP(+)  (intracellular)

385. MNXR23861_i, EC 1.1.1.100
   H(+) + NADPH + an acetoacetyl-[acp] <=> NADP(+) + a (R)-3-hydroxybutanoyl-[acp]  (intracellular)
   Genes: MetaCyc_GHW6_2461_MONOMER or MetaCyc_GHW6_2578_MONOMER or MetaCyc_GHW6_2774_MONOMER or MetaCyc_GHW6_3826_MONOMER

386. MNXR20006_i, EC 4.2.1.59
   H2O + a crotonyl-[acp] <=> a (R)-3-hydroxybutanoyl-[acp]  (intracellular)
   Genes: MetaCyc_GHW6_2461_MONOMER

387. MNXR62733_i, EC 1.1.1.100
   H(+) + NADPH + 3-oxo-eicosatrienoyl-CoA <=> NADP(+) + 3-hydroxy-eicosatrienoyl-CoA  (intracellular)
   Genes: MetaCyc_GHW6_2578_MONOMER or MetaCyc_GHW6_2774_MONOMER or MetaCyc_GHW6_3826_MONOMER

388. MNXR64086_i, EC 1.1.1.100
   H(+) + a cis-delta17-3-oxo-C36:1-[acp] + NADPH <=> a cis-delta17-3-hydroxyC36:1-[acp] + NADP(+)  (intracellular)
   Genes: MetaCyc_GHW6_2578_MONOMER or MetaCyc_GHW6_2774_MONOMER or MetaCyc_GHW6_3826_MONOMER

389. MNXR20969_i, EC 1.1.1.100
   H(+) + a 3-oxo-cis-Δ9-hexadecenoyl-[acp] + NADPH <=> a 3R-hydroxy cis Δ9-hexadecenoyl-[acp] + NADP(+)  (intracellular)
   Genes: MetaCyc_GHW6_2578_MONOMER or MetaCyc_GHW6_2774_MONOMER or MetaCyc_GHW6_3826_MONOMER

390. MNXR20970_i, EC 4.2.1.59
   a 3R-hydroxy cis Δ9-hexadecenoyl-[acp] <=> a trans-Δ3-cis-Δ9-hexadecenoyl-[acp] + H2O  (intracellular)

391. MNXR20971_i, EC 1.3.1.10
   H(+) + a trans-Δ3-cis-Δ9-hexadecenoyl-[acp] + NADPH <=> NADP(+) + a palmitoleoyl-[acp]  (intracellular)

392. MNXR37224_i, EC 2.3.1.-
   (KDO)2-(palmitoleoyl)-lipid IVA + holo-[acyl-carrier protein] <=> a palmitoleoyl-[acp] + (KDO)2-lipid IVA  (intracellular)

393. MNXR36778_i, EC 2.3.1.179
   a 3-oxo-cis-vaccenoyl-[acp] + CO(2) + holo-[acyl-carrier protein] <=> a palmitoleoyl-[acp] + a malonyl-[acp]  (intracellular)

394. MNXR37888_i, EC 3.1.2.14
   H2O + a palmitoleoyl-[acp] <=> H(+) + holo-[acyl-carrier protein] + palmitoleate  (intracellular)

395. MNXR64033_i, EC 2.3.1.41
   a cis-delta7-C26:1-[acp] + a malonyl-[acp] <=> a cis-delta9-3-oxo-C28:1-[acp] + CO(2) + holo-[acyl-carrier protein]  (intracellular)
   Genes: MetaCyc_GHW6_1556_MONOMER or MetaCyc_GHW6_1638_MONOMER or MetaCyc_GHW6_1656_MONOMER or MetaCyc_GHW6_2576_MONOMER or MetaCyc_GHW6_2580_MONOMER or MetaCyc_GHW6_2731_MONOMER or MetaCyc_GHW6_3824_MONOMER or MetaCyc_GHW6_3827_MONOMER

396. MNXR64035_i, EC 1.1.1.100
   H(+) + a cis-delta9-3-oxo-C28:1-[acp] + NADPH <=> a cis-delta9-3-hydroxyC28:1-[acp] + NADP(+)  (intracellular)

397. MNXR62742_i, EC 1.1.1.100
   H(+) + NADPH + a 3-oxo-docosapentaenoyl [acp] <=> NADP(+) + 3R-hydroxy-docosapentaenoyl [acp]  (intracellular)
   Genes: MetaCyc_GHW6_2461_MONOMER or MetaCyc_GHW6_2578_MONOMER or MetaCyc_GHW6_2774_MONOMER or MetaCyc_GHW6_3826_MONOMER

398. MNXR64056_i, EC 1.1.1.100
   H(+) + a cis,cis-delta7,25-3-oxo-C44:2-[acp] + NADPH <=> a cis,cis-delta7,25-3-hydroxyC44:2-[acp] + NADP(+)  (intracellular)
   Genes: MetaCyc_GHW6_2578_MONOMER or MetaCyc_GHW6_2774_MONOMER or MetaCyc_GHW6_3826_MONOMER

399. MNXR64080_i, EC 1.1.1.100
   H(+) + a cis-delta5-3-oxo-C24:1-[acp] + NADPH <=> a cis-delta5-3-hydroxyC24:1-[acp] + NADP(+)  (intracellular)
   Genes: MetaCyc_GHW6_2578_MONOMER or MetaCyc_GHW6_2774_MONOMER or MetaCyc_GHW6_3826_MONOMER

400. MNXR64017_i, EC 1.1.1.100
   H(+) + a cis,cis-delta15,33-3-oxo-C52:2-[acp] + NADPH <=> a cis,cis-delta15,33-3-hydroxy C52:2-[acp] + NADP(+)  (intracellular)
   Genes: MetaCyc_GHW6_2578_MONOMER or MetaCyc_GHW6_2774_MONOMER or MetaCyc_GHW6_3826_MONOMER

401. MNXR64024_i, EC 1.1.1.100
   H(+) + a cis,cis-delta5,23-3-oxo-C42:2-[acp] + NADPH <=> a cis,cis-delta5,23-3-hydroxyC42:2-[acp] + NADP(+)  (intracellular)
   Genes: MetaCyc_GHW6_2578_MONOMER or MetaCyc_GHW6_2774_MONOMER or MetaCyc_GHW6_3826_MONOMER

402. RXN-14023
   glycolaldehyde + H(+) + NADPH <=> ethylene glycol + NADP(+)  (intracellular)
   Genes: MetaCyc_GHW6_3275_MONOMER

403. MNXR24442_i, EC 1.1.1.100
   NADPH + a 3-oxo-behenoyl-[acp] <=> NADP(+) + a (R)-3-hydroxybehenoyl-[acp]  (intracellular)
   Genes: MetaCyc_GHW6_2578_MONOMER or MetaCyc_GHW6_2774_MONOMER or MetaCyc_GHW6_3826_MONOMER

404. MNXR24505_i, EC 4.2.1.-
   H2O + a trans-docos-2-enoyl-[acp] <=> a (R)-3-hydroxybehenoyl-[acp]  (intracellular)

405. MNXR19616_i, EC 1.1.1.100
   H(+) + NADPH + a 3-oxoacyl-[acp] <=> NADP(+) + a (3R)-3-hydroxyacyl-[acyl-carrier protein]  (intracellular)
   Genes: MetaCyc_GHW6_2461_MONOMER or MetaCyc_GHW6_2578_MONOMER or MetaCyc_GHW6_2774_MONOMER or MetaCyc_GHW6_3826_MONOMER

406. MNXR19611_i, EC 4.2.1.59
   H2O + a trans-2-enoyl-[acyl-carrier protein] <=> a (3R)-3-hydroxyacyl-[acyl-carrier protein]  (intracellular)
   Genes: MetaCyc_GHW6_2461_MONOMER

407. MNXR62516_i, EC 1.2.1.-
   H(+) + H(+) + apo-4'-lycopenoate + NADPH <=> apo-4'-lycopenal + H2O + NADP(+)  (intracellular)
   Genes: MetaCyc_GHW6_3275_MONOMER

408. MNXR21510_i, EC 1.1.1.100
   H(+) + a 3-oxo-pimelyl-[acp] methyl ester + NADPH <=> a 3R-hydroxypimelyl-[acp] methyl ester + NADP(+)  (intracellular)

409. MNXR21511_i, EC 4.2.1.59
   a 3R-hydroxypimelyl-[acp] methyl ester <=> an enoylpimelyl-[acp] methyl ester + H2O  (intracellular)

410. MNXR64040_i, EC 1.1.1.100
   H(+) + a cis,cis-delta7,19-3-oxo-C38:2-[acp] + NADPH <=> a cis,cis-delta7,19-3-hydroxyC38:2-[acp] + NADP(+)  (intracellular)
   Genes: MetaCyc_GHW6_2578_MONOMER or MetaCyc_GHW6_2774_MONOMER or MetaCyc_GHW6_3826_MONOMER

411. MNXR64074_i, EC 1.1.1.100
   H(+) + a cis,cis-delta21,39-3-oxo-C58:2-[acp] + NADPH <=> a cis,cis-delta21,39-3-hydroxyC58:2-[acp] + NADP(+)  (intracellular)
   Genes: MetaCyc_GHW6_2578_MONOMER or MetaCyc_GHW6_2774_MONOMER or MetaCyc_GHW6_3826_MONOMER

412. MNXR64085_i, EC 1.1.1.100
   H(+) + a cis,cis-delta11,29-3-oxo-C48:2-[acp] + NADPH <=> a cis,cis-delta11,29-3-hydroxy C48:2-[acp] + NADP(+)  (intracellular)
   Genes: MetaCyc_GHW6_2578_MONOMER or MetaCyc_GHW6_2774_MONOMER or MetaCyc_GHW6_3826_MONOMER

413. MNXR64091_i, EC 1.1.1.100
   H(+) + a cis,cis-delta19,31-3-oxo-C50:2-[acp] + NADPH <=> a cis,cis-delta19,31-3-hydroxyC50:2-[acp] + NADP(+)  (intracellular)
   Genes: MetaCyc_GHW6_2578_MONOMER or MetaCyc_GHW6_2774_MONOMER or MetaCyc_GHW6_3826_MONOMER

414. MNXR20965_i, EC 1.1.1.100
   H(+) + a 3-oxo-cis-Δ7-tetradecenoyl-[acp] + NADPH <=> a 3R-hydroxy cis Δ7-tetradecenoyl-[acp] + NADP(+)  (intracellular)
   Genes: MetaCyc_GHW6_2578_MONOMER or MetaCyc_GHW6_2774_MONOMER or MetaCyc_GHW6_3826_MONOMER

415. MNXR20966_i, EC 4.2.1.59
   a 3R-hydroxy cis Δ7-tetradecenoyl-[acp] <=> a trans-Δ3-cis-Δ7-tetradecenoyl-[acp] + H2O  (intracellular)

416. MNXR23892_i, EC 1.1.1.100
   H(+) + a 3-oxo-cis-vaccenoyl-[acp] + NADPH <=> a (R)-3-hydroxy-cis-vaccenoyl-[acp] + NADP(+)  (intracellular)

417. MNXR23893_i, EC 4.2.1.59
   a (R)-3-hydroxy-cis-vaccenoyl-[acp] <=> a cis-vaccen-2-enoyl-[acp] + H2O  (intracellular)

418. MNXR23894_i
   H(+) + a cis-vaccen-2-enoyl-[acp] + NADPH <=> a cis-vaccenoyl-[acp] + NADP(+)  (intracellular)

419. MNXR37890_i, EC 3.1.2.14
   H(+) + cis-vaccenate + holo-[acyl-carrier protein] <=> a cis-vaccenoyl-[acp] + H2O  (intracellular)

420. MNXR64031_i, EC 1.1.1.100
   H(+) + a cis,cis-delta13,25-3-oxo-C44:2-[acp] + NADPH <=> a cis,cis-delta13,25-3-hydroxyC44:2-[acp] + NADP(+)  (intracellular)
   Genes: MetaCyc_GHW6_2578_MONOMER or MetaCyc_GHW6_2774_MONOMER or MetaCyc_GHW6_3826_MONOMER

421. MNXR64012_i, EC 1.1.1.100
   H(+) + a cis-delta19-3-oxo-C38:1-[acp] + NADPH <=> a cis-delta19-3-hydroxyC38:1-[acp] + NADP(+)  (intracellular)

422. MNXR23882_i, EC 1.1.1.100
   H(+) + NADPH + a 3-oxo-palmitoyl-[acp] <=> an (R)-3-hydroxypalmitoyl-[acp] + NADP(+)  (intracellular)

423. MNXR20008_i, EC 4.2.1.59
   H2O + a trans hexadecenoyl-[acp] <=> an (R)-3-hydroxypalmitoyl-[acp]  (intracellular)

424. NADPH:quinone oxidoreductase, EC 1.6.5.10, 1.6.5.2
   H(+) + a quinone + NADPH <=> a quinol + NADP(+)  (intracellular)
   Genes: MetaCyc_GHW6_87_MONOMER or MetaCyc_GHW6_141_MONOMER
   KEGG R07359

425. MNXR64021_i, EC 1.1.1.100
   H(+) + a cis-delta11-3-oxo-C30:1-[acp] + NADPH <=> a cis-delta11-3-hydroxyC30:1-[acp] + NADP(+)  (intracellular)

426. MNXR62581_i, EC 1.6.5.2
   H(+) + plastoquinone-9 + NADPH <=> plastoquinol-9 + NADP(+)  (intracellular)

427. MNXR64079_i, EC 1.1.1.100
   H(+) + a cis,cis-delta17,29-3-oxo-C48:2-[acp] + NADPH <=> a cis,cis-delta17,29-3-hydroxyC48:2-[acp] + NADP(+)  (intracellular)
   Genes: MetaCyc_GHW6_2578_MONOMER or MetaCyc_GHW6_2774_MONOMER or MetaCyc_GHW6_3826_MONOMER

428. MNXR21506_i, EC 1.1.1.100
   H(+) + a 3-oxo-glutaryl-[acp] methyl ester + NADPH <=> a 3R-hydroxyglutaryl-[acp] methyl ester + NADP(+)  (intracellular)

429. MNXR21507_i, EC 4.2.1.59
   a 3R-hydroxyglutaryl-[acp] methyl ester <=> an enoylglutaryl-[acp] methyl ester + H2O  (intracellular)

430. MNXR23888_i, EC 1.1.1.100
   H(+) + a 3-oxo-petroslinoyl-[acp] + NADPH <=> a (R)-3-hydroxypetroselinoyl-[acp] + NADP(+)  (intracellular)

431. MNXR23889_i, EC 4.2.1.-
   a petrosel-2-enoyl-[acp] + H2O <=> a (R)-3-hydroxypetroselinoyl-[acp]  (intracellular)

432. MNXR64039_i, EC 1.1.1.100
   H(+) + a cis-delta13-3-oxo-C32:1-[acp] + NADPH <=> a cis-delta13-3-hydroxyC32:1-[acp] + NADP(+)  (intracellular)

433. MNXR64051_i, EC 1.1.1.100
   H(+) + a cis-delta15-3-oxo-C34:1-[acp] + NADPH <=> a cis-delta15-3-hydroxyC34:1-[acp] + NADP(+)  (intracellular)